One subsystem of AGORA2 Salmonella enterica subsp enterica serovar Gallinarum pullorum str RKS5078, a genome-scale metabolic model of Salmonella enterica subsp enterica serovar Gallinarum pullorum str RKS5078, version 2.01: 32 reactions and 32 genes.

reaction | equation | compartment | EC | gene rule | PMID
acetylornithine transaminase | N(2)-acetyl-L-ornithine + 2-Oxoglutarate <=> 2-acetamido-5-oxopentanoate + L-glutamate | cytosol | 2.6.1.11 | 1081093.3.3612_7.peg | -
glutamate 5-kinase | ATP + L-glutamate => ADP + L-Glutamate 5-phosphate | cytosol | 2.7.2.11 | 1081093.3.2704.peg | -
Glutamate-5-semialdehyde dehydrogenase, reversible | L-Glutamate 5-phosphate + H+ + NADPH <=> L-Glutamate 5-semialdehyde + NADP+ + phosphate | cytosol | 1.2.1.41 | 1081093.3.2703.peg | -
ornithine transacetylase | N(2)-acetyl-L-ornithine + L-glutamate <=> N-acetyl-L-glutamate(2-) + Ornithine | cytosol | 2.3.1.35 | 1081093.3.3613.peg | -
acetylglutamate kinase | N-acetyl-L-glutamate(2-) + ATP => N-acetyl-L-gamma-glutamyl phosphate(3-) + ADP | cytosol | 2.7.2.8 | SPUL_RS17215 | -
Adenosylmethionine Decarboxylase | S-Adenosyl-L-methionine + H+ => S-Adenosylmethioninamine + CO2 | cytosol | 4.1.1.50 | SPUL_RS00855 | -
allophanate hydrolase | Allophanate + H2O + 3 H+ => 2 CO2 + 2 Ammonium | cytosol | 3.5.1.54 | SPUL_RS10885 and SPUL_RS10890 | -
amidase | 4-Guanidinobutanamide + H2O => 4-Guanidinobutanoate + Ammonium | cytosol | 3.5.1.4 | SPUL_RS12870 or SPUL_RS11300 | -
amidase | H2O + 2-Phenylacetamide => Ammonium + phenylacetate | cytosol | 3.5.1.4 | SPUL_RS11300 or SPUL_RS12870 | -
amidase | Acetamide + H2O => Acetate + Ammonium | cytosol | 3.5.1.4 | SPUL_RS12870 or SPUL_RS11300 | -
amidase | Acrylamide + H2O => acrylate + Ammonium | cytosol | 3.5.1.4 | SPUL_RS11300 or SPUL_RS12870 | -
Arginine deiminase | L-arginine + H2O => L-citrulline + Ammonium | cytosol | 3.5.3.6 | SPUL_RS21625 | -
arginine decarboxylase | L-arginine + H+ => agmatinium(2+) + CO2 | cytosol | 4.1.1.19 | SPUL_RS20870 or SPUL_RS14935 | -
agmatinase | agmatinium(2+) + H2O => Putrescine + Urea | cytosol | 3.5.3.11 | SPUL_RS14890 | -
Putrescine Transaminase | 2-Oxoglutarate + Putrescine => 4-Aminobutanal + L-glutamate | cytosol | 2.6.1.29 | SPUL_RS15605 | -
Arginine succinyltransferase | L-arginine + Succinyl-CoA => CoA + H+ + N2-Succinyl-L-arginine | cytosol | 2.3.1.109 | SPUL_RS05400 | -
Succinylarginine dihydrolase | 2 H2O + 2 H+ + N2-Succinyl-L-arginine => CO2 + 2 Ammonium + N2-Succinyl-L-ornithine | cytosol | 2.6.1.69 | SPUL_RS05410 | -
Succinylornithine transaminase | 2-Oxoglutarate + N2-Succinyl-L-ornithine => L-glutamate + N2-Succinyl-L-glutamate 5-semialdehyde | cytosol | 2.6.1.81 | SPUL_RS05395 | -
Succinylglutamic semialdehyde dehydrogenase | H2O + NAD+ + N2-Succinyl-L-glutamate 5-semialdehyde => 2 H+ + NADH + N2-Succinyl-L-glutamate | cytosol | 1.2.1.71 | SPUL_RS05405 | -
Succinylglutamate desuccinylase | H2O + N2-Succinyl-L-glutamate => L-glutamate + Succinate | cytosol | 3.5.1.96 | SPUL_RS05415 | -
Carbamate kinase | ATP + CO2 + Ammonium <=> ADP + Carbamoyl phosphate + 2 H+ | cytosol | 2.7.2.2 | SPUL_RS21620 or SPUL_RS11750 | -
L-Erythro-4-Hydroxyglutamate:2-Oxoglutarate Aminotransferase | 2-Oxoglutarate + erythro-4-hydroxy-L-glutamate(1-) => 4-hydroxy-2-oxoglutarate(2-) + L-glutamate | cytosol | 2.6.1.1 | SPUL_RS17305 or SPUL_RS09730 | -
2-dehydro-3-deoxy-phosphogluconate aldolase | 4-hydroxy-2-oxoglutarate(2-) <=> glyoxylate + Pyruvate | cytosol | 4.1.2.14 | (SPUL_RS18490 or SPUL_RS08565 or SPUL_RS21525) and SPUL_RS08565 | -
methylthioadenosine nucleosidase | 5-Methylthioadenosine + H2O => 5-Methylthio-D-ribose + Adenine | cytosol | 3.2.2.16 | SPUL_RS01065 and SPUL_RS01065 | -
L-ProlineNADP+ 5-oxidoreductase | NADP+ + L-proline <=> 1-Pyrroline-5-carboxylate + 2 H+ + NADPH | cytosol | 1.5.1.2 | SPUL_RS12475 | -
L-ProlineNAD+ 5-Oxidoreductase | NAD+ + L-proline => 1-Pyrroline-5-carboxylate + 2 H+ + NADH | cytosol | 1.5.1.2, 1.5.99.8 | SPUL_RS12475 | -
Proline Dehydrogenase | FAD + L-proline => 1-Pyrroline-5-carboxylate + FADH2 + H+ | cytosol | 1.5.-.-, 1.5.99.8 | SPUL_RS09360 | -
Proline dehydrogenase (trans-4-Hydroxy-L-proline) | trans-4-hydroxy-L-proline + FAD <=> L-1-Pyrroline-3-hydroxy-5-carboxylate + FADH2 + H+ | cytosol | 1.5.99.8 | SPUL_RS09360 | -
Glutathionylspermidine amidase | Glutathionylspermidine + H2O => Reduced glutathione + Spermidine | cytosol | 3.5.1.78 | SPUL_RS15200 | -
Glutathionylspermidine synthetase | ATP + Reduced glutathione + Spermidine => ADP + Glutathionylspermidine + H+ + phosphate | cytosol | 6.3.1.8 | SPUL_RS15200 | -
Spermidine acetyltransferase | Acetyl-CoA + Spermidine => N(1)-acetylspermidinium(2+) + CoA + H+ | cytosol | 2.3.1.57 | SPUL_RS06385 | -
Spermidine acetyltransferase (N8) | Acetyl-CoA + Spermidine => CoA + H+ + N(8)-acetylspermidinium(2+) | cytosol | 2.3.1.57, 2.6.1.29 | SPUL_RS06385 | -

Genes: SPUL_RS17215, 1081093.3.3612_7.peg, SPUL_RS00855, SPUL_RS14890, SPUL_RS10885, SPUL_RS10890, SPUL_RS12870, SPUL_RS11300, SPUL_RS21625, SPUL_RS20870, SPUL_RS14935, SPUL_RS05400, SPUL_RS21620, SPUL_RS11750, SPUL_RS18490, SPUL_RS08565, SPUL_RS21525, SPUL_RS17305, SPUL_RS09730, 1081093.3.2703.peg, 1081093.3.2704.peg, SPUL_RS15200, SPUL_RS01065, 1081093.3.3613.peg, SPUL_RS12475, SPUL_RS09360, SPUL_RS15605, SPUL_RS05410, SPUL_RS05415, SPUL_RS05405, SPUL_RS05395, SPUL_RS06385

Subsystem: Arginine and proline metabolism